Pentose phosphate pathway in Clostridium sp. SY8519
Subsystem of 1042156.0 (lanl/friendlyNets), a genome-scale metabolic model of Clostridium sp. SY8519. It holds 9 reactions and 8 genes.
The model file names no subsystems; reactions are grouped by the subsystem or pathway that their identifiers have in BiGG, VMH, KEGG or MetaCyc, so a group may be only a fragment of its pathway.

reaction | equation | compartment | EC | gene rule | PMID
rxn01476_c0: 6-Phospho-D-glucono-1,5-lactone lactonohydrolase | 6-phospho-D-glucono-1-5-lactone + H2O -> 6-Phospho-D-gluconate + H+ | cytosol | 3.1.1.31 | BAK48148.1 | -
rxn01986_c0: 2-Deoxy-D-ribose 1-phosphate 1,5-phosphomutase | deoxyribose-1-phosphate <-> deoxyribose-5-phosphate | cytosol | 5.4.2.7 | BAK48421.1 | -
rxn00784_c0: 2-deoxy-D-ribose-5-phosphate acetaldehyde-lyase (D-glyceraldehyde-3-phosphate-forming) | deoxyribose-5-phosphate <-> Acetaldehyde + Glyceraldehyde3-phosphate | cytosol | 4.1.2.4 | BAK48371.1 | -
rxn01200_c0: Sedoheptulose-7-phosphate:D-glyceraldehyde-3-phosphate glycolaldehyde transferase | Sedoheptulose7-phosphate + Glyceraldehyde3-phosphate <-> ribose-5-phosphate + D-Xylulose5-phosphate | cytosol | 2.2.1.1 | BAK46891.1 or BAK46890.1 | -
rxn00777_c0: D-ribose-5-phosphate aldose-ketose-isomerase | ribose-5-phosphate <-> D-Ribulose5-phosphate | cytosol | 5.3.1.6 | BAK48469.1 | -
rxn01116_c0: D-Ribulose-5-phosphate 3-epimerase | D-Ribulose5-phosphate <-> D-Xylulose5-phosphate | cytosol | 5.1.3.1 | BAK48558.1 | -
rxn00770_c0: ATP:D-ribose-5-phosphate diphosphotransferase | ATP + ribose-5-phosphate <-> AMP + H+ + PRPP | cytosol | 2.7.6.1 | BAK47128.1 | -
rxn00778_c0: D-Ribose 1,5-phosphomutase | Ribose 1-phosphate <-> ribose-5-phosphate | cytosol | 5.4.2.2, 5.4.2.7 | BAK48421.1 | -
rxn01333_c0: sedoheptulose-7-phosphate:D-glyceraldehyde-3-phosphate glyceronetransferase | D-fructose-6-phosphate + D-Erythrose4-phosphate -> Glyceraldehyde3-phosphate + Sedoheptulose7-phosphate | cytosol | 2.2.1.2 | - | -